# Biosynthesis of type II polyketide backbone - Amycolatopsis mediterranei U32
KEGG pathway amd01056
Organism: Amycolatopsis mediterranei U32 (Prokaryotes > Bacteria > Actinomycetota > Amycolatopsis)
The steps and any description are KEGG's general ones. This genome's genes are matched to them by orthology.
Class: Metabolism > Metabolism of terpenoids and polyketides

Reactions:
Malonyl-CoA => 3,5,7,9,11,13,15-Heptaoxo-hexadecanoyl-[acp]. 8 Malonyl-CoA + Acyl-carrier protein <=> 3,5,7,9,11,13,15-Heptaoxo-hexadecanoyl-[acp] + 8 CO2 + 8 CoA (R09258, EC 2.3.1.-). Catalysed by minimal PKS ketosynthase (KS/KS alpha): fabF (AMED_5435); minimal PKS chain-length factor (CLF/KS beta): fabF (AMED_5434); minimal PKS acyl carrier protein: actI (AMED_5433).
3,5,7,9,11,13,15-Heptaoxo-hexadecanoyl-[acp] <=> 7,9,12-Octaketide intermediate 1 (R09259). Catalysed by minimal PKS ketosynthase (KS/KS alpha): fabF; minimal PKS chain-length factor (CLF/KS beta): fabF; minimal PKS acyl carrier protein: actI.
Malonamoyl-[acyl-carrier protein] + Malonyl-CoA => 18-Carbamoyl-3,5,7,9,11,13,15,17-octaoxooctadecanoyl-[acp]. Malonamoyl-[acyl-carrier protein] + 8 Malonyl-CoA <=> 18-Carbamoyl-3,5,7,9,11,13,15,17-octaoxooctadecanoyl-[acp] + 8 CO2 + 8 CoA (R11516, EC 2.3.1.260). Catalysed by minimal PKS ketosynthase (KS/KS alpha): fabF; minimal PKS chain-length factor (CLF/KS beta): fabF; minimal PKS acyl carrier protein: actI.
Malonyl-CoA => 3,5,7,9,11,13,15,17,19-Nonaoxo-eicosanoyl-[acp]. 10 Malonyl-CoA + Acyl-carrier protein <=> 3,5,7,9,11,13,15,17,19-Nonaoxo-eicosanoyl-[acp] + 10 CO2 + 10 CoA (R06643, EC 2.3.1.235, 2.3.1.-). Catalysed by minimal PKS ketosynthase (KS/KS alpha): fabF; minimal PKS chain-length factor (CLF/KS beta): fabF; minimal PKS acyl carrier protein: actI.
Acetyl-CoA + Malonyl-CoA => 3,5,7,9,11,13,15-Heptaoxo-hexadecanoyl-[acp]. Acetyl-CoA + 7 Malonyl-CoA + Acyl-carrier protein <=> 3,5,7,9,11,13,15-Heptaoxo-hexadecanoyl-[acp] + 7 CO2 + 7 CoA (R06635, EC 2.3.1.-). Catalysed by minimal PKS ketosynthase (KS/KS alpha): fabF; minimal PKS chain-length factor (CLF/KS beta): fabF; minimal PKS acyl carrier protein: actI.
Butanoyl-CoA + Malonyl-CoA => 3,5,7,9,11,13,15-Heptaoxo-octadecanoyl-[acp]. Butanoyl-CoA + 7 Malonyl-CoA + Acyl-carrier protein <=> 3,5,7,9,11,13,15-Heptaoxo-octadecanoyl-[acp] + 7 CO2 + 7 CoA (R06637, EC 2.3.1.-). Catalysed by minimal PKS ketosynthase (KS/KS alpha): fabF; minimal PKS chain-length factor (CLF/KS beta): fabF; minimal PKS acyl carrier protein: actI.
Malonyl-CoA + Propanoyl-CoA => 3,5,7,9,11,13,15,17,19-Nonaoxo-henicosanoyl-[acp]. Propanoyl-CoA + 9 Malonyl-CoA + Acyl-carrier protein <=> 3,5,7,9,11,13,15,17,19-Nonaoxo-henicosanoyl-[acp] + 9 CO2 + 9 CoA (R06644, EC 2.3.1.-). Catalysed by minimal PKS ketosynthase (KS/KS alpha): fabF; minimal PKS chain-length factor (CLF/KS beta): fabF; minimal PKS acyl carrier protein: actI.
Butanoyl-CoA + Malonyl-CoA => 3,5,7,9,11,13,15,17,19-Nonaoxo-docosanoyl-[acp]. Butanoyl-CoA + 9 Malonyl-CoA + Acyl-carrier protein <=> 3,5,7,9,11,13,15,17,19-Nonaoxo-docosanoyl-[acp] + 9 CO2 + 9 CoA (R06645, EC 2.3.1.-). Catalysed by minimal PKS ketosynthase (KS/KS alpha): fabF; minimal PKS chain-length factor (CLF/KS beta): fabF; minimal PKS acyl carrier protein: actI.

Compounds on the reference map, across all species:
Acetyl-CoA; Malonyl-CoA; Propanoyl-CoA; Butanoyl-CoA; 3,5,7,9,11,13,15-Heptaoxo-hexadecanoyl-[acp]; 3,5,7,9,11,13,15-Heptaoxo-octadecanoyl-[acp]; 3,5,7,9,11,13,15,17,19-Nonaoxo-eicosanoyl-[acp]; 3,5,7,9,11,13,15,17,19-Nonaoxo-henicosanoyl-[acp]; 3,5,7,9,11,13,15,17,19-Nonaoxo-docosanoyl-[acp]; 18-Carbamoyl-3,5,7,9,11,13,15,17-octaoxooctadecanoyl-[acp]; C-9 Reduced nonaketamide; Nonaketamide monocyclic intermediate; 7,9,12-Octaketide intermediate 1; 7,9,12-Octaketide intermediate 2; 7,9,12-Octaketide intermediate 3; 7,9,12-Decaketide intermediate 1; 7,9,12-Decaketide intermediate 2; 7,9,12-Decaketide intermediate 3; 7,9,12-Decaketide intermediate 4; 7,9,12-Decaketide intermediate 5; 7,9,12-Decaketide intermediate 6; 7,12-Decaketide intermediate 1; 9,14-Decaketide intermediate 1; Malonamoyl-[acyl-carrier protein]

Related pathways:
Valine, leucine and isoleucine degradation; Pyruvate metabolism; Butanoate metabolism; Biosynthesis of type II polyketide products
